One subsystem of GCA_001314995.1 (dienerlab/2026_strain_course), a genome-scale metabolic model of an organism or community that the file does not name: 16 reactions and 8 genes.

- Homocysteine + 5-Methyltetrahydrofolate → L-Methionine + Tetrahydrofolate in the cytosol. 5-Methyltetrahydrofolate:L-homocysteine S-methyltransferase (EC 2.1.1.13), encoded by CP012938_1_72. KEGG R00946; MetaNetX MNXR101481.
- NAD + Tetrahydrofolate ⇌ H+ + NADH + Dihydrofolate in the cytosol. 5,6,7,8-Tetrahydrofolate:NAD+ oxidoreductase (EC 1.5.1.3), encoded by CP012938_1_2041 or CP012938_1_3975. KEGG R00936; MetaNetX MNXR97402.
- NADP + Tetrahydrofolate ⇌ H+ + NADPH + Dihydrofolate in the cytosol. 5,6,7,8-Tetrahydrofolate:NADP+ oxidoreductase (EC 1.5.1.3), encoded by CP012938_1_2041 or CP012938_1_3975. KEGG R00939; MetaNetX MNXR97401.
- NAD + Dihydrofolate ⇌ H+ + NADH + Folate in the cytosol. Dihydrofolate:NAD+ oxidoreductase (EC 1.5.1.3), encoded by CP012938_1_2041 or CP012938_1_3975. KEGG R02235; MetaNetX MNXR97399.
- H+ + NADPH + Folate → NADP + Dihydrofolate in the cytosol. Dihydrofolate:NADP+ oxidoreductase (EC 1.5.1.3), encoded by CP012938_1_2041 or CP012938_1_3975. KEGG R02236; MetaNetX MNXR97400.
- 2 H+ + 2 NADPH + Folate → 2 NADP + Tetrahydrofolate in the cytosol. 5,6,7,8-tetrahydrofolate:NADP+ oxidoreductase (EC 1.5.1.3), encoded by CP012938_1_2041 or CP012938_1_3975. KEGG R00940; MetaNetX MNXR104810.
- H2O + Glycine + 5-10-Methylenetetrahydrofolate ⇌ L-Serine + Tetrahydrofolate in the cytosol. 5,10-Methylenetetrahydrofolate:glycine hydroxymethyltransferase (EC 2.1.2.1), encoded by CP012938_1_893. KEGG R00945; MetaNetX MNXR100142.
- L-Serine + H4MPT → H2O + Glycine + 5,10-Methylenetetrahydromethanopterin in the cytosol. 5,10-methylenetetrahydromethanopterin:glycine hydroxymethyltransferase (EC 2.1.2.1), encoded by CP012938_1_893. Closed in the default model.
- NAD + Glycine + Tetrahydrofolate → CO2 + NADH + NH3 + 5-10-Methylenetetrahydrofolate in the cytosol. glycine synthase (EC 1.4.4.2), encoded by CP012938_1_512. KEGG R01221; MetaNetX MNXR100330.
- NADP + 5-10-Methylenetetrahydrofolate ⇌ NADPH + 5-10-Methenyltetrahydrofolate in the cytosol. 5,10-methylenetetrahydrofolate:NADP+ oxidoreductase (EC 1.5.1.5), encoded by CP012938_1_1656. KEGG R01220; MetaNetX MNXR101749.
- H2O + 5-10-Methenyltetrahydrofolate ⇌ H+ + 10-Formyltetrahydrofolate in the cytosol. 5,10-Methenyltetrahydrofolate 5-hydrolase(decyclizing) (EC 3.5.4.9), encoded by CP012938_1_1656. KEGG R01655; MetaNetX MNXR101748.
- 5-10-Methylenetetrahydrofolate + dUMP → Dihydrofolate + dTMP in the cytosol. 5,10-Methylenetetrahydrofolate:dUMP C-methyltransferase (EC 2.1.1.45), encoded by CP012938_1_2040. KEGG R02101; MetaNetX MNXR104889.
- 5-10-Methylenetetrahydrofolate + dUMP + FMNH2 ⇌ H+ + FMN + Tetrahydrofolate + dTMP in the cytosol. TMDSf (EC 2.1.1.45), encoded by CP012938_1_2040.
- 2 H+ + 2 NADH + Folate → 2 NAD + Tetrahydrofolate in the cytosol. 5,6,7,8-Tetrahydrofolate:NAD+ oxidoreductase (EC 1.5.1.3), encoded by CP012938_1_2041 or CP012938_1_3975. KEGG R00937; MetaNetX MNXR104809.
- ATP + 5-Formyltetrahydrofolate → ADP + Phosphate + 5-10-Methenyltetrahydrofolate in the cytosol. 5-Formyltetrahydrofolate cyclo-ligase (ADP-forming) (EC 6.3.3.2), encoded by CP012938_1_2699. KEGG R02301; MetaNetX MNXR99668.
- 5-Methyltetrahydropteroyltri-L-glutamate + Selenohomocysteine ⇌ Tetrahydropteroyltri-L-glutamate + Selenomethionine in the cytosol. 5-methyltetrahydropteroyltri-L-glutamate:L-selenohomocysteine Se-methyltransferase (EC 2.1.1.13), encoded by CP012938_1_72.

Genes: CP012938_1_2041, CP012938_1_3975, CP012938_1_893, CP012938_1_72, CP012938_1_1656, CP012938_1_512, CP012938_1_2040, CP012938_1_2699

Subsystem: N10-formyl-tetrahydrofolate biosynthesis